Histidine metabolism in Acinetobacter baumannii strain 470.773
Subsystem of iCN718 strain model 470.773, a genome-scale metabolic model of Acinetobacter baumannii strain 470.773. It holds 18 reactions and 28 genes.

reaction | equation | compartment | EC | gene rule | PMID
ATPPRT: ATP phosphoribosyltransferase | ATP C10H12N5O13P3 + 5-Phospho-alpha-D-ribose 1-diphosphate -> Diphosphate + 1-(5-Phosphoribosyl)-ATP | cytosol | 2.4.2.17 | ABAYE2593 or ABAYE3132 | -
PRATPP: Phosphoribosyl-ATP pyrophosphatase | H2O + 1-(5-Phosphoribosyl)-ATP -> H+ + Diphosphate + 1-(5-Phosphoribosyl)-AMP | cytosol | 3.6.1.31 | ABAYE3428 | -
PRAMPC: Phosphoribosyl-AMP cyclohydrolase | H2O + 1-(5-Phosphoribosyl)-AMP -> 1-(5-Phosphoribosyl)-5-[(5-phosphoribosylamino)methylideneamino]imidazole-4-carboxamide | cytosol | 3.5.4.19 | ABAYE3428 | -
PRMICI: 1-(5-phosphoribosyl)-5-[(5-phosphoribosylamino)methylideneamino)imidazole-4-carboxamide isomerase | 1-(5-Phosphoribosyl)-5-[(5-phosphoribosylamino)methylideneamino]imidazole-4-carboxamide -> 5-[(5-phospho-1-deoxyribulos-1-ylamino)methylideneamino]-1-(5-phosphoribosyl)imidazole-4-carboxamide | cytosol | 5.3.1.16 | ABAYE0250 | -
IG3PS: Imidazole-glycerol-3-phosphate synthase | L-Glutamine + 5-[(5-phospho-1-deoxyribulos-1-ylamino)methylideneamino]-1-(5-phosphoribosyl)imidazole-4-carboxamide -> 5-Amino-1-(5-Phospho-D-ribosyl)imidazole-4-carboxamide + D-erythro-1-(Imidazol-4-yl)glycerol 3-phosphate + L-Glutamate + H+ | cytosol | 2.4.2.-, 4.1.3.-, 4.3.2. | ABAYE0243 or ABAYE0253 | -
IGPDH: Imidazoleglycerol-phosphate dehydratase | D-erythro-1-(Imidazol-4-yl)glycerol 3-phosphate -> H2O + 3-(Imidazol-4-yl)-2-oxopropyl phosphate | cytosol | 4.2.1.19 | ABAYE0254 | -
HSTPT: Histidinol-phosphate transaminase | L-Glutamate + 3-(Imidazol-4-yl)-2-oxopropyl phosphate -> 2-Oxoglutarate + L-Histidinol phosphate | cytosol | 2.6.1.9 | ABAYE3130 | -
HISTP: Histidinol-phosphatase | H2O + L-Histidinol phosphate -> L-Histidinol + Phosphate | cytosol | 3.1.3.15 | - | -
HISTD: Histidinol dehydrogenase | H2O + L-Histidinol + 2 NAD+ -> 3 H+ + L-Histidine + 2 NADH | cytosol | 1.1.1.23 | ABAYE3131 | -
ARMT: HnRNP arginine N methyltransferase | S-Adenosyl-L-methionine + L-Histidine -> N pai Methyl L histidine C7H11N3O2 + S-Adenosyl-L-homocysteine + H+ | cytosol | 2.1.1.- | ABAYE0624 or ABAYE2481 or ABAYE2566 or ABAYE2771 or ABAYE2871 | -
HISTRS: Histidyl-tRNA synthetase | ATP C10H12N5O13P3 + L-Histidine + TRNA(His) -> AMP C10H12N5O7P + L-Histidyl-tRNA(His) + Diphosphate | cytosol | 6.1.1.21 | ABAYE3262 | -
HISDr: Histidase r | L-Histidine -> Ammonium + Urocanate | cytosol | 4.3.1.3 | ABAYE0076 | -
URCN: Urocanase | H2O + Urocanate -> 4-Imidazolone-5-propanoate | cytosol | 4.2.1.49 | ABAYE0075 | -
IZPN: Imidazolonepropionase | 4-Imidazolone-5-propanoate + H2O -> N-Formimidoyl-L-glutamate + H+ | cytosol | 3.5.2, 3.5.2.7 | ABAYE0078 | -
FGLU: Formimidoylglutamase | N-Formimidoyl-L-glutamate + H2O + H+ -> Formamide + L-Glutamate | cytosol | 3.5.3.8 | ABAYE0079 | -
HDC: Histidine decarboxylase | 2 H+ + L-Histidine <-> CO2 + Histamine extracellular | cytosol | 4.1.1.22, 4.1.1.28 | ABAYE1098 | -
IMACTD: Imidazole acetaldeyde dehydrogenase | H2O + Imidazole-4-acetaldehyde + NAD+ -> 2 H+ + Imidazole-4-acetate + NADH | cytosol | 1.2.1.3 | ABAYE1028 or ABAYE1460 or ABAYE2333 or ABAYE2837 | -
FBFMO | 2 Hydantoin-propionate <-> 2 Imidazole-4-acetate + O2 | cytosol | - | ABAYE0129 or ABAYE0435 or ABAYE2606 or ABAYE2614 | -

Genes: ABAYE2593, ABAYE3132, ABAYE3428, ABAYE0250, ABAYE0243, ABAYE0253, ABAYE0254, ABAYE3130, ABAYE3131, ABAYE0624, ABAYE2481, ABAYE2566, ABAYE2771, ABAYE2871, ABAYE3262, ABAYE0076, ABAYE0075, ABAYE0078, ABAYE0079, ABAYE1028, ABAYE1460, ABAYE2333, ABAYE2837, ABAYE1098, ABAYE0129, ABAYE0435, ABAYE2606, ABAYE2614